reductive TCA cycle II in Phycisphaera mikurensis
Subsystem of Phycisphaera-mikurensis (paromita98/RECONSTRUCTION-OF-GENOME-SCALE-METABOLIC-MODEL), a genome-scale metabolic model of Phycisphaera mikurensis. It holds 18 reactions and 7 genes.

1. (S)-malate:NAD+ oxidoreductase, EC 1.1.1.37
   NAD + L-Malate <=> H+ + NADH + Oxaloacetate  (cytosol)
   Genes: NC_017080_1_2152902_2153867
   KEGG R00342; MetaNetX MNXR101439

2. (S)-malate hydro-lyase (fumarate-forming), EC 4.2.1.2
   L-Malate <=> H2O + Fumarate  (cytosol)
   Genes: NC_017080_1_1795643_1797055
   KEGG R01082; MetaNetX MNXR99705

3. fumarate reductase, EC 1.3.5.1
   Fumarate + Menaquinol 8 => Succinate + Menaquinone 8  (cytosol)
   Genes: NC_017080_1_1790169_1789537 or NC_017080_1_2702126_2700492

4. Succinate:CoA ligase (ADP-forming), EC 6.2.1.5
   ATP + CoA + Succinate <=> ADP + Phosphate + Succinyl-CoA  (cytosol)
   Genes: NC_017080_1_2636373_2637563 and NC_017080_1_2712057_2711149
   KEGG R00405; MetaNetX MNXR104635

5. 2-oxoglutarate synthase, EC 1.2.7.3, 1.2.7.9
   CO2 + H+ + Succinyl-CoA + 2 Reducedferredoxin <=> 2-Oxoglutarate + CoA + 2 Oxidizedferredoxin  (cytosol)

6. fumarate reductase complex (i.e. FRD, involved in anaerobic respiration, repressed in aerobic respiration), EC 1.3.5.1
   Succinate + Ubiquinone-8 => Fumarate + Ubiquinol-8  (cytosol)
   Genes: NC_017080_1_1790169_1789537 or NC_017080_1_2702126_2700492

7. fumarate reductase, EC 1.3.5.1
   Fumarate + 2-Demethylmenaquinol 8 => Succinate + 2-Demethylmenaquinone 8  (cytosol)
   Genes: NC_017080_1_1790169_1789537 or NC_017080_1_2702126_2700492

8. Succinic dehydrogenase, EC 1.3.5.1
   Succinate + Ubiquinone-6 => Fumarate + Ubiquinol-6  (cytosol)
   Genes: NC_017080_1_1790169_1789537 or NC_017080_1_2702126_2700492

9. succinate dehydrogenase (menaquinol 7:0 proton), EC 1.3.5.1
   Fumarate [cytosol] + mql7 [extracellular space] <=> Succinate [cytosol] + Menaquinone 7 [extracellular space]
   Genes: NC_017080_1_1790169_1789537 or NC_017080_1_2702126_2700492

10. succinate dehydrogenase (methylmenaquinol 7: 0proton), EC 1.3.5.1
   Fumarate [cytosol] + methymenaquinol 7 [extracellular space] => Succinate [cytosol] + methylmenaquinone 7 [extracellular space]
   Genes: NC_017080_1_1790169_1789537 or NC_017080_1_2702126_2700492

11. citrate hydroxymutase, EC 4.2.1.3, 4.2.1.4
   Citrate <=> Isocitrate  (cytosol)
   Genes: NC_017080_1_2203517_2200626
   KEGG R01324; MetaNetX MNXR95384

12. isocitrate hydro-lyase (cis-aconitate-forming), EC 4.2.1.3, 4.2.1.4
   Isocitrate <=> H2O + cis-Aconitate  (cytosol)
   Genes: NC_017080_1_2203517_2200626
   KEGG R01900; MetaNetX MNXR95387

13. citrate hydro-lyase (cis-aconitate-forming), EC 4.2.1.3, 4.2.1.4
   Citrate <=> H2O + cis-Aconitate  (cytosol)
   Genes: NC_017080_1_2203517_2200626
   KEGG R01325; MetaNetX MNXR95386

14. isocitrate hydro-lyase (cis-aconitate-forming), EC 4.2.1.3, 4.2.1.4
   D-threo-Isocitric acid <=> H2O + cis-Aconitate  (cytosol)
   Genes: NC_017080_1_2203517_2200626

15. isocitrate hydro-lyase (cis-aconitate-forming), EC 4.2.1.3, 4.2.1.4
   D-erythro-Isocitric acid <=> H2O + cis-Aconitate  (cytosol)
   Genes: NC_017080_1_2203517_2200626

16. Itaconate:CoA ligase (ADP-forming), EC 6.2.1.5
   H+ + ATP + CoA + Itaconate <=> ADP + Phosphate + Itaconyl-CoA  (cytosol)
   Genes: NC_017080_1_2636373_2637563 and NC_017080_1_2712057_2711149
   KEGG R02404; MetaNetX MNXR100884

17. citrate hydroxymutase, EC 4.2.1.3, 4.2.1.4
   Citrate <=> D-threo-Isocitric acid  (cytosol)
   Genes: NC_017080_1_2203517_2200626

18. citrate hydroxymutase, EC 4.2.1.3, 4.2.1.4
   Citrate <=> D-erythro-Isocitric acid  (cytosol)
   Genes: NC_017080_1_2203517_2200626